JX_bin_12_pep (JianfengLiu1/Biohydrogen_GEMs_iMeta): PHAs Metabolism
Organism: an organism or community that the file does not name
4 reactions.
The model file names no subsystems; reactions are grouped by the subsystem or pathway that their identifiers have in BiGG, VMH, KEGG or MetaCyc, so a group may be only a fragment of its pathway.

reaction | equation | compartment | EC | gene rule | PMID
ACSPHAC100: R 3 Hydroxyacid Acyl CoA Synthetase  C100 | 3 hydroxydecanoic acid + ATP + CoA → (R)-Hydroxydecanoyl-CoA + AMP + Diphosphate | cytosol | - | - | -
RHACOAR100: 3R  3 Hydroxyacyl CoANADP oxidoreductase | 3-Oxodecanoyl-CoA + H+ + NADPH ⇌ (R)-Hydroxydecanoyl-CoA + NADP+ | cytosol | 1.1.1.36 | - | -
ACSPHAC101: R 3 Hydroxyacid Acyl CoA Synthetase  C101 | 3 Hydroxy 4Z decenic acid + ATP + CoA → 3 Hydroxy 4Z decenoyl CoA + AMP + Diphosphate | cytosol | - | - | -
RECOAH26: 3 hydroxyacyl Coa dehydratase   R  3 hydroxy  4Z  decenyl CoA | 3 Hydroxy 4Z decenoyl CoA ⇌ 2 trans 4 cis decadienoyl CoA + H2O | cytosol | - | - | -